One subsystem of Lactobacillus secaliphilus strain DSM 17896 (Tjmoutinho/Lactobacillus), a genome-scale metabolic model of Limosilactobacillus secaliphilus: 9 reactions and 8 genes.
The model file names no subsystems; reactions are grouped by the subsystem or pathway that their identifiers have in BiGG, VMH, KEGG or MetaCyc, so a group may be only a fragment of its pathway.

1. ATP:(R)-mevalonate 5-phosphotransferase, EC 2.7.1.36
   ATP + Mevalonic acid ⇌ ADP + H+ + 5-phosphomevalonate  (cytosol)
   Genes: 396268_._3_._peg_._110 or 396268_._3_._peg_._1256

2. ATP:(R)-5-phosphomevalonate phosphotransferase, EC 2.7.4.2
   ATP + H+ + 5-phosphomevalonate ⇌ ADP + 5-diphosphomevalonate  (cytosol)
   Genes: 396268_._3_._peg_._112

3. ATP:(R)-5-diphosphomevalonate carboxy-lyase (adding ATP; isopentenyl-diphosphate-forming), EC 4.1.1.33
   ATP + 5-diphosphomevalonate → ADP + Phosphate + CO2 + Isopentenyldiphosphate  (cytosol)
   Genes: 396268_._3_._peg_._111

4. Isopentenyl-diphosphate delta3-delta2-isomerase, EC 5.3.3.2
   Isopentenyldiphosphate ⇌ DMAPP  (cytosol)
   Genes: 396268_._3_._peg_._113

5. Dimethylallyl-diphosphate:isopentenyl-diphosphate, EC 2.5.1.1
   Isopentenyldiphosphate + DMAPP → PPi + H+ + Geranyldiphosphate  (cytosol)
   Genes: 396268_._3_._peg_._151

6. Geranyl-diphosphate:isopentenyl-diphosphate geranyltrans-transferase, EC 2.5.1.10
   Isopentenyldiphosphate + Geranyldiphosphate → PPi + H+ + Farnesyldiphosphate  (cytosol)
   Genes: 396268_._3_._peg_._151 or 396268_._3_._peg_._151

7. Undecaprenyl diphosphate synthase, EC 2.5.1.31
   8 Isopentenyldiphosphate + Farnesyldiphosphate ⇌ 8 PPi + 8 H+ + Bactoprenyl diphosphate  (cytosol)
   Genes: 396268_._3_._peg_._384

8. (2E,6E)-farnesyl-diphosphate:isopentenyl-diphosphate farnesyltranstransferase (adding 3 isopentenyl units), EC 2.5.1.83
   3 Isopentenyldiphosphate + Farnesyldiphosphate → 3 PPi + 3 H+ + all-trans-Hexaprenyl diphosphate  (cytosol)

9. (R)-Mevalonate:NAD+ oxidoreductase (CoA-acetylating), EC 1.1.1.88
   2 NAD + CoA + Mevalonic acid ⇌ 2 NADH + 2 H+ + HMG-CoA  (cytosol)
   Genes: 396268_._3_._peg_._1442

Subsystem: Terpenoid backbone biosynthesis